stearate biosynthesis II (bacteria and plants) in an organism or community that the file does not name
Subsystem of miBC2022_Adlercreutzia_aquisgranensis_DSM108611-draft (thh32/MiMiC2), a genome-scale metabolic model of an organism or community that the file does not name. It holds 65 reactions and 4 genes.

reaction | equation | compartment | EC | gene rule | PMID
rxn00873_c0: Butanoate:CoA ligase (AMP-forming) | ATP + CoA + Butyrate => H+ + AMP + PPi + Butyryl-CoA | cytosol | 6.2.1.3 | NODE_2_length_231501_cov_405.541759_181811_183469 | -
rxn00947_c0: Palmitate:CoA ligase (AMP-forming) | ATP + CoA + Palmitate => H+ + AMP + PPi + Palmitoyl-CoA | cytosol | 6.2.1.3 | NODE_2_length_231501_cov_405.541759_181811_183469 | -
rxn05247_c0: FACOAL140(ISO) | ATP + CoA + fa1 => AMP + PPi + fa1coa | cytosol | 6.2.1.3 | NODE_2_length_231501_cov_405.541759_181811_183469 | -
rxn05248_c0: FACOAL150(anteiso) | ATP + CoA + fa4 => AMP + PPi + fa4coa | cytosol | 6.2.1.3 | NODE_2_length_231501_cov_405.541759_181811_183469 | -
rxn05249_c0: FACOAL150(ISO) | ATP + CoA + fa3 => AMP + PPi + fa3coa | cytosol | 6.2.1.3 | NODE_2_length_231501_cov_405.541759_181811_183469 | -
rxn05250_c0: FACOAL160(ISO) | ATP + CoA + fa6 => AMP + PPi + fa6coa | cytosol | 6.2.1.3 | NODE_2_length_231501_cov_405.541759_181811_183469 | -
rxn05251_c0: FACOAL170(anteiso) | ATP + CoA + fa12 => AMP + PPi + fa12coa | cytosol | 6.2.1.3 | NODE_2_length_231501_cov_405.541759_181811_183469 | -
rxn05252_c0: FACOAL170(ISO) | ATP + CoA + fa11 => AMP + PPi + fa11coa | cytosol | 6.2.1.3 | NODE_2_length_231501_cov_405.541759_181811_183469 | -
rxn05322_c0: Butyryl-[acyl-carrier protein]:malonyl-CoA C-acyltransferase(decarboxylating, oxoacyl- and enoyl-reducing) | H+ + NADH + But-2-enoyl-[acyl-carrier protein] => NAD + Butyryl-ACP | cytosol | 2.3.1.86 | NODE_2_length_231501_cov_405.541759_181802_183490 or NODE_3_length_224018_cov_390.624977_219546_221111 | -
rxn05346_c0: butyryl-[acyl-carrier protein]:malonyl-[acyl-carrier-protein] C-acyltransferase (decarboxylating) | H+ + Butyryl-ACP + Malonyl-acyl-carrierprotein- => CO2 + 3-Oxohexanoyl-[acp] + ACP | cytosol | 2.3.1.86 | NODE_2_length_231501_cov_405.541759_181802_183490 or NODE_3_length_224018_cov_390.624977_219546_221111 | -
rxn05337_c0: (3R)-3-Hydroxyhexanoyl-[acyl-carrier-protein]:NADP+ oxidoreductase | NADP + D-3-Hydroxyhexanoyl-[acp] <=> H+ + NADPH + 3-Oxohexanoyl-[acp] | cytosol | 2.3.1.86 | NODE_2_length_231501_cov_405.541759_181802_183490 or NODE_3_length_224018_cov_390.624977_219546_221111 | -
rxn05324_c0: Dodecanoyl-[acyl-carrier protein]:malonyl-CoA C-acyltransferase(decarboxylating, oxoacyl- and enoyl-reducing) | H+ + NADH + (2E)-Dodecenoyl-[acp] => NAD + Dodecanoyl-ACP | cytosol | 2.3.1.86 | NODE_2_length_231501_cov_405.541759_181802_183490 or NODE_3_length_224018_cov_390.624977_219546_221111 | -
rxn05345_c0: dodecanoyl-[acyl-carrier-protein]:malonyl-[acyl-carrier-protein] C-acyltransferase (decarboxylating) | H+ + Dodecanoyl-ACP + Malonyl-acyl-carrierprotein- => CO2 + 3-oxotetradecanoyl-acp + ACP | cytosol | 2.3.1.86 | NODE_2_length_231501_cov_405.541759_181802_183490 or NODE_3_length_224018_cov_390.624977_219546_221111 | -
rxn05342_c0: (3R)-3-Hydroxytetradecanoyl-[acyl-carrier-protein]:NADP+ oxidoreductase | NADP + HMA <=> H+ + NADPH + 3-oxotetradecanoyl-acp | cytosol | 2.3.1.86 | NODE_2_length_231501_cov_405.541759_181802_183490 or NODE_3_length_224018_cov_390.624977_219546_221111 | -
rxn06556_c0: Dodecanoyl-[acyl-carrier-protein] hydrolase | H2O + Dodecanoyl-ACP => H+ + ACP + ddca | cytosol | 3.1.2.21 | NODE_6_length_162933_cov_400.537518_15612_18230 | -
rxn09452_c0: acyl-coenzyme A ligase | ATP + CoA + ddca => H+ + AMP + PPi + Lauroyl-CoA | cytosol | 6.2.1.3 | NODE_2_length_231501_cov_405.541759_181811_183469 | -
rxn05330_c0: (3R)-3-Hydroxybutanoyl-[acyl-carrier-protein] hydro-lyase | D-3-Hydroxyhexanoyl-[acp] <=> H2O + (2E)-Hexenoyl-[acp] | cytosol | 2.3.1.86 | NODE_2_length_231501_cov_405.541759_181802_183490 or NODE_3_length_224018_cov_390.624977_219546_221111 | -
rxn05326_c0: Hexanoyl-[acyl-carrier protein]:malonyl-CoA C-acyltransferase(decarboxylating, oxoacyl- and enoyl-reducing) | H+ + NADH + (2E)-Hexenoyl-[acp] => NAD + Hexanoyl-ACP | cytosol | 2.3.1.86 | NODE_2_length_231501_cov_405.541759_181802_183490 or NODE_3_length_224018_cov_390.624977_219546_221111 | -
rxn05350_c0: hexanoyl-[acyl-carrier protein]:malonyl-[acyl-carrier-protein] C-acyltransferase (decarboxylating) | H+ + Hexanoyl-ACP + Malonyl-acyl-carrierprotein- => CO2 + 3-oxooctanoyl-acp + ACP | cytosol | 2.3.1.86 | NODE_2_length_231501_cov_405.541759_181802_183490 or NODE_3_length_224018_cov_390.624977_219546_221111 | -
rxn05341_c0: (3R)-3-Hydroxyoctanoyl-[acyl-carrier-protein]:NADP+ oxidoreductase | NADP + (R)-3-Hydroxyoctanoyl-[acyl-carrier protein] <=> H+ + NADPH + 3-oxooctanoyl-acp | cytosol | 2.3.1.86 | NODE_2_length_231501_cov_405.541759_181802_183490 or NODE_3_length_224018_cov_390.624977_219546_221111 | -
rxn05332_c0: (3R)-3-Hydroxypalmitoyl-[acyl-carrier-protein] hydro-lyase | R-3-hydroxypalmitoyl-acyl-carrierprotein- <=> H2O + (2E)-Hexadecenoyl-[acp] | cytosol | 2.3.1.86 | NODE_2_length_231501_cov_405.541759_181802_183490 or NODE_3_length_224018_cov_390.624977_219546_221111 | -
rxn05328_c0: Hexadecanoyl-[acyl-carrier protein]:malonyl-CoA C-acyltransferase(decarboxylating, oxoacyl- and enoyl-reducing) | H+ + NADH + (2E)-Hexadecenoyl-[acp] => NAD + hexadecanoyl-acp | cytosol | 2.3.1.86 | NODE_2_length_231501_cov_405.541759_181802_183490 or NODE_3_length_224018_cov_390.624977_219546_221111 | -
rxn05334_c0: (3R)-3-Hydroxybutanoyl-[acyl-carrier-protein] hydro-lyase | (R)-3-Hydroxyoctanoyl-[acyl-carrier protein] => H2O + (2E)-Octenoyl-[acp] | cytosol | 2.3.1.86 | NODE_2_length_231501_cov_405.541759_181802_183490 or NODE_3_length_224018_cov_390.624977_219546_221111 | -
rxn05325_c0: Octanoyl-[acyl-carrier protein]:malonyl-CoA C-acyltransferase(decarboxylating, oxoacyl- and enoyl-reducing) | H+ + NADH + (2E)-Octenoyl-[acp] => NAD + Octanoyl-ACP | cytosol | 2.3.1.86 | NODE_2_length_231501_cov_405.541759_181802_183490 or NODE_3_length_224018_cov_390.624977_219546_221111 | -
rxn05343_c0: Octanoyl-[acyl-carrier protein]:malonyl-[acyl-carrier-protein] C-acyltransferase (decarboxylating) | H+ + Octanoyl-ACP + Malonyl-acyl-carrierprotein- => CO2 + 3-oxodecanoyl-acp + ACP | cytosol | 2.3.1.86 | NODE_2_length_231501_cov_405.541759_181802_183490 or NODE_3_length_224018_cov_390.624977_219546_221111 | -
rxn05338_c0: (3R)-3-Hydroxydecanoyl-[acyl-carrier-protein]:NADP+ oxidoreductase | H+ + NADPH + 3-oxodecanoyl-acp => NADP + (R)-3-Hydroxydecanoyl-[acyl-carrier protein] | cytosol | 2.3.1.86 | NODE_2_length_231501_cov_405.541759_181802_183490 or NODE_3_length_224018_cov_390.624977_219546_221111 | -
rxn05333_c0: (3R)-3-Hydroxybutanoyl-[acyl-carrier-protein] hydro-lyase | (R)-3-Hydroxydecanoyl-[acyl-carrier protein] <=> H2O + (2E)-Decenoyl-[acp] | cytosol | 2.3.1.86 | NODE_2_length_231501_cov_405.541759_181802_183490 or NODE_3_length_224018_cov_390.624977_219546_221111 | -
rxn05327_c0: Decanoyl-[acyl-carrier protein]:malonyl-CoA C-acyltransferase(decarboxylating, oxoacyl- and enoyl-reducing) | H+ + NADH + (2E)-Decenoyl-[acp] => NAD + Decanoyl-ACP | cytosol | 2.3.1.86 | NODE_2_length_231501_cov_405.541759_181802_183490 or NODE_3_length_224018_cov_390.624977_219546_221111 | -
rxn05348_c0: Decanoyl-[acyl-carrier protein]:malonyl-[acyl-carrier-protein] C-acyltransferase (decarboxylating) | H+ + Decanoyl-ACP + Malonyl-acyl-carrierprotein- => CO2 + 3-oxododecanoyl-acp + ACP | cytosol | 2.3.1.86 | NODE_2_length_231501_cov_405.541759_181802_183490 or NODE_3_length_224018_cov_390.624977_219546_221111 | -
rxn05340_c0: (3R)-3-Hydroxydodecanoyl-[acyl-carrier-protein]:NADP+ oxidoreductase | NADP + D-3-Hydroxydodecanoyl-[acp] <=> H+ + NADPH + 3-oxododecanoyl-acp | cytosol | 2.3.1.86 | NODE_2_length_231501_cov_405.541759_181802_183490 or NODE_3_length_224018_cov_390.624977_219546_221111 | -
rxn08433_c0: fatty-acyl-ACP hydrolase | H2O + Decanoyl-ACP => H+ + ACP + Decanoate | cytosol | 3.1.2.14 | - | -
rxn09453_c0: fatty-acid--CoA ligase (decanoate), peroxisomal | ATP + CoA + Decanoate => H+ + AMP + PPi + Decanoyl-CoA | cytosol | 6.2.1.3 | NODE_2_length_231501_cov_405.541759_181811_183469 | -
rxn08438_c0: fatty-acyl-ACP hydrolase | H2O + Octanoyl-ACP => H+ + ACP + octanoate | cytosol | 3.1.2.14 | - | -
rxn09444_c0: octanoyl-CoA ligase | ATP + CoA + octanoate => H+ + AMP + PPi + Octanoyl-CoA | cytosol | 6.2.1.3 | NODE_2_length_231501_cov_405.541759_181811_183469 | -
rxn05335_c0: (3R)-3-Hydroxypalmitoyl-[acyl-carrier-protein] hydro-lyase | HMA <=> H2O + (2E)-Tetradecenoyl-[acp] | cytosol | 2.3.1.86 | NODE_2_length_231501_cov_405.541759_181802_183490 or NODE_3_length_224018_cov_390.624977_219546_221111 | -
rxn05323_c0: Tetradecanoyl-[acyl-carrier protein]:malonyl-CoA C-acyltransferase(decarboxylating, oxoacyl- and enoyl-reducing) | H+ + NADH + (2E)-Tetradecenoyl-[acp] => NAD + Myristoyl-ACP | cytosol | 2.3.1.86 | NODE_2_length_231501_cov_405.541759_181802_183490 or NODE_3_length_224018_cov_390.624977_219546_221111 | -
rxn05344_c0: Tetradecanoyl-[acyl-carrier protein]:malonyl-[acyl-carrier-protein] C-acyltransferase (decarboxylating) | H+ + Myristoyl-ACP + Malonyl-acyl-carrierprotein- => CO2 + 3-oxohexadecanoyl-acp + ACP | cytosol | 2.3.1.86 | NODE_2_length_231501_cov_405.541759_181802_183490 or NODE_3_length_224018_cov_390.624977_219546_221111 | -
rxn05336_c0: (3R)-3-Hydroxypalmitoyl-[acyl-carrier-protein]:NADP+ oxidoreductase | NADP + R-3-hydroxypalmitoyl-acyl-carrierprotein- <=> H+ + NADPH + 3-oxohexadecanoyl-acp | cytosol | 2.3.1.86 | NODE_2_length_231501_cov_405.541759_181802_183490 or NODE_3_length_224018_cov_390.624977_219546_221111 | -
rxn08434_c0: fatty-acyl-ACP hydrolase | H2O + Myristoyl-ACP => H+ + ACP + Myristic acid | cytosol | 3.1.2.14 | - | -
rxn05736_c0: acyl-coenzyme A ligase | ATP + CoA + Myristic acid => H+ + AMP + PPi + Myristoyl-CoA | cytosol | 6.2.1.3 | NODE_2_length_231501_cov_405.541759_181811_183469 | -
rxn05339_c0: (3R)-3-Hydroxybutanoyl-[acyl-carrier protein]:NADP+ oxidoreductase | NADP + (R)-3-Hydroxybutanoyl-[acyl-carrier protein] <=> H+ + NADPH + Acetoacetyl-ACP | cytosol | 2.3.1.86 | NODE_2_length_231501_cov_405.541759_181802_183490 or NODE_3_length_224018_cov_390.624977_219546_221111 | -
rxn05347_c0: Acyl-[acyl-carrier-protein]:malonyl-[acyl-carrier-protein] C-acyltransferase (decarboxylating) | H+ + Malonyl-acyl-carrierprotein- + Acetyl-ACP => CO2 + Acetoacetyl-ACP + ACP | cytosol | 2.3.1.86 | NODE_2_length_231501_cov_405.541759_181802_183490 or NODE_3_length_224018_cov_390.624977_219546_221111 | -
rxn08448_c0: fatty-acid-CoA ligase (decanoate transport via vectoral Co-A coupling) | ATP [cytosol] + CoA [cytosol] + H+ [extracellular space] + Decanoate [extracellular space] => 2 H+ [cytosol] + AMP [cytosol] + PPi [cytosol] + Decanoyl-CoA [cytosol] | several | 6.2.1.3 | NODE_2_length_231501_cov_405.541759_181811_183469 | -
rxn08449_c0: fatty-acid-CoA ligase (dodecanoate transport via vectoral Co-A coupling) | ATP [cytosol] + CoA [cytosol] + H+ [extracellular space] + ddca [extracellular space] => 2 H+ [cytosol] + AMP [cytosol] + PPi [cytosol] + Lauroyl-CoA [cytosol] | several | 6.2.1.3 | NODE_2_length_231501_cov_405.541759_181811_183469 | -
rxn08450_c0: fatty-acid-CoA ligase (tetradecanoate transport via vectoral Co-A coupling) | ATP [cytosol] + CoA [cytosol] + H+ [extracellular space] + Myristic acid [extracellular space] => 2 H+ [cytosol] + AMP [cytosol] + PPi [cytosol] + Myristoyl-CoA [cytosol] | several | 6.2.1.3 | NODE_2_length_231501_cov_405.541759_181811_183469 | -
rxn08451_c0: fatty-acid-CoA ligase (tetradecenoate transport via vectoral Co-A coupling) | ATP [cytosol] + CoA [cytosol] + H+ [extracellular space] + tetradecenoate [extracellular space] => H+ [cytosol] + AMP [cytosol] + PPi [cytosol] + Tetradecenoyl-CoA [cytosol] | several | 6.2.1.3 | NODE_2_length_231501_cov_405.541759_181811_183469 | -
rxn08452_c0: fatty-acid-CoA ligase (hexadecanoate transport via vectoral Co-A coupling) | ATP [cytosol] + CoA [cytosol] + H+ [extracellular space] + Palmitate [extracellular space] => 2 H+ [cytosol] + AMP [cytosol] + PPi [cytosol] + Palmitoyl-CoA [cytosol] | several | 6.2.1.3 | NODE_2_length_231501_cov_405.541759_181811_183469 | -
rxn08453_c0: fatty-acid-CoA ligase (hexadecenoate transport via vectoral Co-A coupling) | ATP [cytosol] + CoA [cytosol] + H+ [extracellular space] + hexadecenoate [extracellular space] => H+ [cytosol] + AMP [cytosol] + PPi [cytosol] + Hexadecenoyl-CoA [cytosol] | several | 6.2.1.3 | NODE_2_length_231501_cov_405.541759_181811_183469 | -
rxn08454_c0: fatty-acid-CoA ligase (octadecanoate transport via vectoral Co-A coupling) | ATP [cytosol] + CoA [cytosol] + H+ [extracellular space] + ocdca [extracellular space] => 2 H+ [cytosol] + AMP [cytosol] + PPi [cytosol] + strcoa [cytosol] | several | 6.2.1.3 | NODE_2_length_231501_cov_405.541759_181811_183469 | -
rxn08455_c0: fatty-acid-CoA ligase (octadecenoate transport via vectoral Co-A coupling) | ATP [cytosol] + CoA [cytosol] + H+ [extracellular space] + octadecenoate [extracellular space] => H+ [cytosol] + AMP [cytosol] + PPi [cytosol] + Octadecenoyl-CoA [cytosol] | several | 6.2.1.3 | NODE_2_length_231501_cov_405.541759_181811_183469 | -
rxn08456_c0: fatty-acid-CoA ligase (hexanoate transport via vectoral Co-A coupling) | ATP [cytosol] + CoA [cytosol] + H+ [extracellular space] + Hexanoate [extracellular space] => 2 H+ [cytosol] + AMP [cytosol] + PPi [cytosol] + Hexanoyl-CoA [cytosol] | several | 6.2.1.3 | NODE_2_length_231501_cov_405.541759_181811_183469 | -
rxn08457_c0: fatty-acid-CoA ligase (octanoate transport via vectoral Co-A coupling) | ATP [cytosol] + CoA [cytosol] + H+ [extracellular space] + octanoate [extracellular space] => 2 H+ [cytosol] + AMP [cytosol] + PPi [cytosol] + Octanoyl-CoA [cytosol] | several | 6.2.1.3 | NODE_2_length_231501_cov_405.541759_181811_183469 | -
rxn09447_c0: fatty-acid--CoA ligase (octadecynoate) | ATP + CoA + octadecynoate => AMP + PPi + Octadecynoyl-CoA | cytosol | 6.2.1.3 | NODE_2_length_231501_cov_405.541759_181811_183469 | -
rxn09456_c0: fatty-acyl-ACP hydrolase | H2O + Octadecanoyl-ACP => H+ + ACP + ocdca | cytosol | 3.1.2.14 | - | -
rxn09449_c0: acyl-coenzyme A ligase | ATP + CoA + ocdca => H+ + AMP + PPi + strcoa | cytosol | 6.2.1.3 | NODE_2_length_231501_cov_405.541759_181811_183469 | -
rxn10019_c0: fatty-acid--CoA ligase (Iso-C16:1) | ATP + CoA + Fatty acid (Iso-C16:1) <=> H+ + AMP + PPi + Iso-C16:1 CoA | cytosol | 6.2.1.3 | NODE_2_length_231501_cov_405.541759_181811_183469 | -
rxn10020_c0: fatty-acid--CoA ligase (anteiso-C17:1) | ATP + CoA + Fatty acid (Anteiso-C17:1) <=> H+ + AMP + PPi + Anteiso-C17:1 CoA | cytosol | 6.2.1.3 | NODE_2_length_231501_cov_405.541759_181811_183469 | -
rxn10021_c0: fatty-acid--CoA ligase (Iso-C17:1) | ATP + CoA + Fatty acid (Iso-C17:1) <=> H+ + AMP + PPi + Iso-C17:1 CoA | cytosol | 6.2.1.3 | NODE_2_length_231501_cov_405.541759_181811_183469 | -
rxn10404_c0: fatty-acid--CoA ligase (Iso-C14:0) | ATP + CoA + fa1 => AMP + PPi + Iso-C14:0 CoA | cytosol | 6.2.1.3 | NODE_2_length_231501_cov_405.541759_181811_183469 | -
rxn10405_c0: fatty-acid--CoA ligase (anteiso-C15:0) | ATP + CoA + fa4 => AMP + PPi + Anteiso-C15:0 CoA | cytosol | 6.2.1.3 | NODE_2_length_231501_cov_405.541759_181811_183469 | -
rxn10406_c0: fatty-acid--CoA ligase (Iso-C15:0) | ATP + CoA + fa3 => AMP + PPi + Iso-C15:0 CoA | cytosol | 6.2.1.3 | NODE_2_length_231501_cov_405.541759_181811_183469 | -
rxn10407_c0: fatty-acid--CoA ligase (Iso-C16:0) | ATP + CoA + fa6 => AMP + PPi + Iso-C16:0 CoA | cytosol | 6.2.1.3 | NODE_2_length_231501_cov_405.541759_181811_183469 | -
rxn10409_c0: fatty-acid--CoA ligase (Iso-C17:0) | ATP + CoA + fa11 => AMP + PPi + Iso-C17:0 CoA | cytosol | 6.2.1.3 | NODE_2_length_231501_cov_405.541759_181811_183469 | -
rxn12282_c0: acyl coa transferase (c18:1(c9)) | ATP + CoA + Oleate => H+ + AMP + PPi + cis-octadec-9-enoyl-coa | cytosol | 6.2.1.3 | NODE_2_length_231501_cov_405.541759_181811_183469 | -
rxn34724_c0: RXN-9548 | H2O + Stearoyl-[acyl-carrier protein] => H+ + ACP + ocdca | cytosol | 3.1.2.14 | - | -